One subsystem of PR_LR_Cellulose (itsamit/BovineGut), a genome-scale metabolic model of an organism or community that the file does not name: 6 reactions and 10 genes.
The model file names no subsystems; reactions are grouped by the subsystem or pathway that their identifiers have in BiGG, VMH, KEGG or MetaCyc, so a group may be only a fragment of its pathway.

- 2-Phenylacetamide + H2O + H+ <-> PACT + NH3 in the c0lr. 2-phenylacetamide amidohydrolase (EC 3.5.1.4), encoded by fig|6666666.1104740.peg.418.
- NAD + CoA + Acetaldehyde <-> NADH + Acetyl-CoA + H+ in the c0lr. acetaldehyde:NAD+ oxidoreductase (CoA-acetylating) (EC 1.2.1.10), encoded by fig|6666666.1104740.peg.1532 or fig|6666666.1104740.peg.1872.
- 2-Oxoglutarate + L-Phenylalanine <-> Phenylpyruvate + L-Glutamate in the c0lr. L-Phenylalanine:2-oxoglutarate aminotransferase (EC 2.6.1.1, 2.6.1.5, 2.6.1.57), encoded by fig|6666666.1104740.peg.1317 or ((fig|6666666.1104740.peg.2019) and unknown gene).
- 2-Hydroxy-6-oxonona-2,4-diene-1,9-dioate + H2O -> Succinate + H+ + Oxopent-4-enoate in the c0pr. 2 Hydroxy 6 oxonona 2 4 diene 1 9 dioate succinylhydrolase (EC 3.7.1.-, 3.7.1.14), encoded by fig|6666666.670881.peg.1149.
- 2-Hydroxy-6-ketononatrienedioate + H2O -> H+ + Fumarate + Oxopent-4-enoate in the c0pr. 2-hydroxy-6-ketononotrienedioate hydrolase (EC 3.7.1.-, 3.7.1.14), encoded by fig|6666666.670881.peg.1149.
- 2-Oxoglutarate + L-Phenylalanine <-> L-Glutamate + Phenylpyruvate in the c0pr. L-Phenylalanine:2-oxoglutarate aminotransferase (EC 2.6.1.1, 2.6.1.5, 2.6.1.57), encoded by fig|6666666.670881.peg.1239 or (fig|6666666.670881.peg.392 and fig|6666666.670881.peg.3043) or fig|6666666.670881.peg.84.

Subsystem: Phenylalanine metabolism